One subsystem of KBase model GCF_002073715.2, a genome-scale metabolic model of Neisseria mucosa: 27 reactions and 19 genes.
The model file names no subsystems; reactions are grouped by the subsystem or pathway that their identifiers have in BiGG, VMH, KEGG or MetaCyc, so a group may be only a fragment of its pathway.

1. Cob(1)alamin transport via ABC system, EC 3.6.3.33
   H2O [cytosol] + ATP [cytosol] + Cbl [extracellular space] => ADP [cytosol] + Phosphate [cytosol] + H+ [cytosol] + Cbl [cytosol]
   Genes: A6J88_RS15690 and A6J88_RS22345

2. D-glucosamine transport via PEP:Pyr PTS
   Phosphoenolpyruvate [cytosol] + GLUM [extracellular space] <=> Pyruvate [cytosol] + D-Glucosamine phosphate [cytosol]
   Genes: A6J88_RS14320

3. D-fructose transport via PEP:Pyr PTS
   Phosphoenolpyruvate [cytosol] + D-Fructose [extracellular space] <=> Pyruvate [cytosol] + D-fructose-1-phosphate [cytosol]
   Genes: A6J88_RS14320

4. mannitol transport via PEP:Pyr PTS
   Phosphoenolpyruvate [cytosol] + D-Mannitol [extracellular space] <=> Pyruvate [cytosol] + D-mannitol-1-phosphate [cytosol]
   Genes: A6J88_RS14320

5. maltose transport via PEP:Pyr PTS
   Phosphoenolpyruvate [cytosol] + Maltose [extracellular space] <=> Pyruvate [cytosol] + maltose-6-phosphate [cytosol]
   Genes: A6J88_RS14320

6. sucrose transport via PEP:Pyr PTS
   Phosphoenolpyruvate [cytosol] + Sucrose [extracellular space] <=> Pyruvate [cytosol] + 6-Phosphosucrose [cytosol]
   Genes: A6J88_RS14320

7. Galactitol transport via PEP:Pyr PTS
   Phosphoenolpyruvate [cytosol] + Dulcose [extracellular space] <=> Pyruvate [cytosol] + Galactitol 1-phosphate [cytosol]
   Genes: A6J88_RS14320

8. N-Acetyl-D-glucosamine transport via PEP:Pyr PTS
   Phosphoenolpyruvate [cytosol] + N-Acetyl-D-glucosamine [extracellular space] <=> Pyruvate [cytosol] + N-Acetyl-D-glucosamine 6-phosphate [cytosol]
   Genes: A6J88_RS14320

9. arbutin transport via PEP:Pyr PTS
   Phosphoenolpyruvate [cytosol] + Ursin [extracellular space] <=> Pyruvate [cytosol] + Arbutin-6P [cytosol]
   Genes: A6J88_RS14320

10. D-sorbitol transport via PEP:Pyr PTS
   Phosphoenolpyruvate [cytosol] + Sorbitol [extracellular space] <=> Pyruvate [cytosol] + Sorbitol 6-phosphate [cytosol]
   Genes: A6J88_RS14320

11. D-mannose transport via PEP:Pyr PTS
   Phosphoenolpyruvate [cytosol] + D-Mannose [extracellular space] <=> Pyruvate [cytosol] + D-mannose-6-phosphate [cytosol]
   Genes: A6J88_RS14320

12. D-glucose transport via PEP:Pyr PTS
   D-Glucose [extracellular space] + Phosphoenolpyruvate [cytosol] <=> Pyruvate [cytosol] + D-glucose-6-phosphate [cytosol]
   Genes: A6J88_RS14320

13. trehalose transport via PEP:Pyr PTS
   Phosphoenolpyruvate [cytosol] + TRHL [extracellular space] <=> Pyruvate [cytosol] + Trehalose 6-phosphate [cytosol]
   Genes: A6J88_RS14320

14. Na+/glutamate symport
   L-Glutamate [extracellular space] + Na+ [extracellular space] <=> L-Glutamate [cytosol] + Na+ [cytosol]
   Genes: A6J88_RS23770 and A6J88_RS18515

15. nonpolar-amino-acid-transporting ATPase, EC 3.6.3.22
   H2O [cytosol] + ATP [cytosol] + L-Methionine [extracellular space] => ADP [cytosol] + Phosphate [cytosol] + L-Methionine [cytosol] + H+ [cytosol]
   Genes: A6J88_RS20410 and A6J88_RS27435

16. ATP phosphohydrolase (taurine-importing), EC 3.6.3.36, 3.A.1.17.-
   H2O [cytosol] + ATP [cytosol] + Taurine [extracellular space] => ADP [cytosol] + Phosphate [cytosol] + H+ [cytosol] + Taurine [cytosol]
   Genes: A6J88_RS23380

17. spermidine transport via ABC system, EC 3.6.3.31
   H2O [cytosol] + ATP [cytosol] + Spermidine [extracellular space] => ADP [cytosol] + Phosphate [cytosol] + H+ [cytosol] + Spermidine [cytosol]
   Genes: A6J88_RS25475 and A6J88_RS25480 and A6J88_RS25485

18. D-xylose transport in via proton symport
   H+ [extracellular space] + Xylose [extracellular space] <=> H+ [cytosol] + Xylose [cytosol]
   Genes: A6J88_RS26545

19. D-methionine transport via ABC system, EC 7.4.2.j
   H2O [cytosol] + ATP [cytosol] + D-Methionine [extracellular space] => ADP [cytosol] + Phosphate [cytosol] + H+ [cytosol] + D-Methionine [cytosol]
   Genes: A6J88_RS20410 and A6J88_RS27435

20. putrescine transport via ABC system, EC 3.6.3.31
   H2O [cytosol] + ATP [cytosol] + Putrescine [extracellular space] => ADP [cytosol] + Phosphate [cytosol] + H+ [cytosol] + Putrescine [cytosol]
   Genes: A6J88_RS25475 and A6J88_RS25480 and A6J88_RS25485

21. D-galactose transport in via proton symport
   H+ [extracellular space] + Galactose [extracellular space] <=> H+ [cytosol] + Galactose [cytosol]
   Genes: A6J88_RS15520

22. Glycine betaine transport via ABC system, EC 3.A.1.12.-
   H2O [cytosol] + ATP [cytosol] + BET [extracellular space] => ADP [cytosol] + Phosphate [cytosol] + H+ [cytosol] + BET [cytosol]
   Genes: A6J88_RS22980 or A6J88_RS23040

23. formate transport in via proton symport
   Formate [extracellular space] + H+ [extracellular space] <=> Formate [cytosol] + H+ [cytosol]
   Genes: A6J88_RS20475

24. nonpolar-amino-acid-transporting ATPase, EC 3.6.3.22
   H2O [cytosol] + ATP [cytosol] + L-Proline [extracellular space] => ADP [cytosol] + Phosphate [cytosol] + H+ [cytosol] + L-Proline [cytosol]
   Genes: A6J88_RS22980 or A6J88_RS23040

25. ATP phosphohydrolase (polar-amino-acid-importing), EC 3.6.3.21, 7.4.2.1
   H2O [cytosol] + ATP [cytosol] + L-Glutamine [extracellular space] => ADP [cytosol] + Phosphate [cytosol] + L-Glutamine [cytosol] + H+ [cytosol]
   Genes: A6J88_RS14630

26. thiamine transport via ABC system, EC 7.6.2.p
   H2O [cytosol] + ATP [cytosol] + Thiamin [extracellular space] => ADP [cytosol] + Phosphate [cytosol] + H+ [cytosol] + Thiamin [cytosol]
   Genes: A6J88_RS17445 and A6J88_RS25445

27. manganese transport in via proton symport, EC 2.A.55.-.-
   Mn2+ [extracellular space] + H+ [extracellular space] => Mn2+ [cytosol] + H+ [cytosol]

Genes: A6J88_RS15690, A6J88_RS22345, A6J88_RS14320, A6J88_RS23770, A6J88_RS18515, A6J88_RS20410, A6J88_RS27435, A6J88_RS23380, A6J88_RS25475, A6J88_RS25480, A6J88_RS25485, A6J88_RS26545, A6J88_RS15520, A6J88_RS22980, A6J88_RS23040, A6J88_RS20475, A6J88_RS14630, A6J88_RS17445, A6J88_RS25445

Subsystem: Transport, Inner Membrane